# Carbon fixation in photosynthetic organisms - Curtobacterium sp. 458
KEGG pathway curb00710
Organism: Curtobacterium sp. 458 (Prokaryotes > Bacteria > Actinomycetota > Curtobacterium)
Projected from a reference pathway through KEGG orthologs, so not all of it need apply to this organism.
Only part of this genome's gene assignments is listed here.
Class: Metabolism > Energy metabolism

## Reactions
- D-Fructose 1,6-bisphosphate => D-Fructose 6-phosphate. D-Fructose 1,6-bisphosphate + H2O <=> D-Fructose 6-phosphate + Orthophosphate (R00762, EC 3.1.3.11). Catalysed by fructose-1,6-bisphosphatase II: glpX (QPJ90_00775).
- Phosphoenolpyruvate => Oxaloacetate. Orthophosphate + Oxaloacetate <=> H2O + Phosphoenolpyruvate + CO2 (R00345, EC 4.1.1.31). Catalysed by phosphoenolpyruvate carboxylase: QPJ90_14760.
